YL2 (AGStecher/OMM12-Resource), a genome-scale metabolic model of Bifidobacterium animalis: subsystems with one or two reactions (part 2 of 3)

1. L-Tryptophan:2-oxoglutarate aminotransferase, EC 2.6.1.1, 2.6.1.57, 2.6.1.27
   2-Oxoglutarate + L-Tryptophan ⇌ L-Glutamate + Indolepyruvate  (cytosol)
   Genes: QQQ90157_1 or QQQ90624_1
2. 5-Hydroxy-L-tryptophan:2-oxoglutarate aminotransferase, EC 2.6.1.1, 2.6.1.57, 2.6.1.27
   2-Oxoglutarate + 5-Hydroxy-L-tryptophan ⇌ L-Glutamate + 5-Hydroxyindolepyruvate  (cytosol)
   Genes: QQQ90157_1 or QQQ90624_1
Subsystem: indole-3-acetate biosynthesis VI (bacteria)

1. L-Tryptophan:2-oxoglutarate aminotransferase, EC 2.6.1.1, 2.6.1.57, 2.6.1.27
   2-Oxoglutarate + L-Tryptophan ⇌ L-Glutamate + Indolepyruvate  (cytosol)
   Genes: QQQ90157_1 or QQQ90624_1
2. 5-Hydroxy-L-tryptophan:2-oxoglutarate aminotransferase, EC 2.6.1.1, 2.6.1.57, 2.6.1.27
   2-Oxoglutarate + 5-Hydroxy-L-tryptophan ⇌ L-Glutamate + 5-Hydroxyindolepyruvate  (cytosol)
   Genes: QQQ90157_1 or QQQ90624_1
Subsystem: L-tryptophan degradation IV (via indole-3-lactate)

1. L-Tryptophan:2-oxoglutarate aminotransferase, EC 2.6.1.1, 2.6.1.57, 2.6.1.27
   2-Oxoglutarate + L-Tryptophan ⇌ L-Glutamate + Indolepyruvate  (cytosol)
   Genes: QQQ90157_1 or QQQ90624_1
2. 5-Hydroxy-L-tryptophan:2-oxoglutarate aminotransferase, EC 2.6.1.1, 2.6.1.57, 2.6.1.27
   2-Oxoglutarate + 5-Hydroxy-L-tryptophan ⇌ L-Glutamate + 5-Hydroxyindolepyruvate  (cytosol)
   Genes: QQQ90157_1 or QQQ90624_1
Subsystem: L-tyrosine biosynthesis I

1. L-Tryptophan:2-oxoglutarate aminotransferase, EC 2.6.1.1, 2.6.1.57, 2.6.1.27
   2-Oxoglutarate + L-Tryptophan ⇌ L-Glutamate + Indolepyruvate  (cytosol)
   Genes: QQQ90157_1 or QQQ90624_1
2. 5-Hydroxy-L-tryptophan:2-oxoglutarate aminotransferase, EC 2.6.1.1, 2.6.1.57, 2.6.1.27
   2-Oxoglutarate + 5-Hydroxy-L-tryptophan ⇌ L-Glutamate + 5-Hydroxyindolepyruvate  (cytosol)
   Genes: QQQ90157_1 or QQQ90624_1
Subsystem: PWY-8017-2

1. L-Phenylalanine:2-oxoglutarate aminotransferase, EC 2.6.1.1, 2.6.1.57, 2.6.1.27
   2-Oxoglutarate + L-Phenylalanine ⇌ L-Glutamate + Phenylpyruvate  (cytosol)
   Genes: QQQ89807_1 or QQQ90157_1 or QQQ90624_1
Subsystem: L-homophenylalanine biosynthesis

1. (S)-Lactate:NAD+ oxidoreductase, EC 1.1.1.27
   NAD + L-Lactate ⇌ Pyruvate + H+ + NADH  (cytosol)
   Genes: QQQ89859_1
2. 3-Mercaptolactate:NAD+ oxidoreductase, EC 1.1.1.27
   NAD + 3-Mercaptolactate ⇌ H+ + NADH + Mercaptopyruvate  (cytosol)
   Genes: QQQ89859_1
Subsystem: pyruvate fermentation to lactate

1. Acetaldehyde:NADP+ oxidoreductase, EC 1.2.1.4
   H2O + NADP + Acetaldehyde → 2 H+ + NADPH + Acetate  (cytosol)
2. 6-Oxohexanoate:NADP oxidoreductase, EC 1.2.1.4
   H2O + NADP + 6-Oxohexanoate ⇌ 2 H+ + NADPH + Adipate  (cytosol)
Subsystem: 1,2-dichloroethane degradation

1. Acetaldehyde:NADP+ oxidoreductase, EC 1.2.1.4
   H2O + NADP + Acetaldehyde → 2 H+ + NADPH + Acetate  (cytosol)
2. 6-Oxohexanoate:NADP oxidoreductase, EC 1.2.1.4
   H2O + NADP + 6-Oxohexanoate ⇌ 2 H+ + NADPH + Adipate  (cytosol)
Subsystem: L-carnitine degradation III

1. Acetyl-CoA:carbon-dioxide ligase (ADP-forming), EC 6.4.1.2
   ATP + Acetyl-CoA + H2CO3 → H+ + ADP + Phosphate + Malonyl-CoA  (cytosol)
   Genes: QQQ90615_1
Subsystem: jadomycin biosynthesis

1. beta-D-fructose-2,6-bisphosphate 2-phosphohydrolase, EC 3.1.3.46
   H2O + D-Fructose 2,6-bisphosphate → 2 H+ + Phosphate + D-fructose-6-phosphate  (cytosol)
   Genes: QQQ90082_1
2. D-Fructose-2,6-bisphosphate 2-phosphohydrolase, EC 3.1.3.46
   H2O + D-Fructose 2,6-bisphosphate → 2 H+ + Phosphate + 6-O-phosphonato-beta-D-fructofuranose  (cytosol)
   Genes: QQQ90082_1
Subsystem: fructose 2,6-bisphosphate biosynthesis

1. Urea:carbon-dioxide ligase (ADP-forming), EC 6.3.4.6, 3.5.1.45
   ATP + H2CO3 + Urea → H+ + ADP + Phosphate + Allophanate  (cytosol)
   Genes: QQQ90333_1
2. Urea carboxylase, EC 6.3.4.6, 3.5.1.45
   CO2 + H2O + ATP + Urea → 2 H+ + ADP + Phosphate + Allophanate  (cytosol)
   Genes: QQQ90333_1
Subsystem: urea degradation I

1. L-Cysteine hydrogen-sulfide-lyase (deaminating; pyruvate-forming), EC 4.4.1.13, 4.4.1.6, 4.4.1.8
   H2O + L-Cysteine → Pyruvate + H+ + NH3 + H2S  (cytosol)
   Genes: QQQ89989_1 or QQQ90389_1 or QQQ90444_1
Subsystem: L-cysteine degradation II

1. sn-Glycerol-3-phosphate:NAD+ 2-oxidoreductase, EC 1.1.1.94
   H+ + NADH + Glycerone-phosphate → NAD + Glycerol-3-phosphate  (cytosol)
   Genes: QQQ89766_1
2. sn-Glycerol-3-phosphate:NADP+ 2-oxidoreductase, EC 1.1.1.94
   H+ + NADPH + Glycerone-phosphate → NADP + Glycerol-3-phosphate  (cytosol)
   Genes: QQQ89766_1
Subsystem: CDP-diacylglycerol biosynthesis II

1. sn-Glycerol-3-phosphate:NAD+ 2-oxidoreductase, EC 1.1.1.94
   H+ + NADH + Glycerone-phosphate → NAD + Glycerol-3-phosphate  (cytosol)
   Genes: QQQ89766_1
2. sn-Glycerol-3-phosphate:NADP+ 2-oxidoreductase, EC 1.1.1.94
   H+ + NADPH + Glycerone-phosphate → NADP + Glycerol-3-phosphate  (cytosol)
   Genes: QQQ89766_1
Subsystem: CDP-diacylglycerol biosynthesis I

1. sn-Glycerol-3-phosphate:NAD+ 2-oxidoreductase, EC 1.1.1.94
   H+ + NADH + Glycerone-phosphate → NAD + Glycerol-3-phosphate  (cytosol)
   Genes: QQQ89766_1
2. sn-Glycerol-3-phosphate:NADP+ 2-oxidoreductase, EC 1.1.1.94
   H+ + NADPH + Glycerone-phosphate → NADP + Glycerol-3-phosphate  (cytosol)
   Genes: QQQ89766_1
Subsystem: CDP-diacylglycerol biosynthesis III

1. sn-Glycerol-3-phosphate:NAD+ 2-oxidoreductase, EC 1.1.1.94
   H+ + NADH + Glycerone-phosphate → NAD + Glycerol-3-phosphate  (cytosol)
   Genes: QQQ89766_1
Subsystem: glycerol-3-phosphate shuttle

1. sn-Glycerol-3-phosphate:NAD+ 2-oxidoreductase, EC 1.1.1.94
   H+ + NADH + Glycerone-phosphate → NAD + Glycerol-3-phosphate  (cytosol)
   Genes: QQQ89766_1
Subsystem: phosphatidate biosynthesis (yeast)

1. L-Cysteine:2-oxoglutarate aminotransferase, EC 2.6.1.1
   2-Oxoglutarate + L-Cysteine ⇌ L-Glutamate + Mercaptopyruvate  (cytosol)
   Genes: QQQ90157_1 or QQQ90624_1
Subsystem: L-cysteine degradation III

1. O3-acetyl-L-serine:hydrogen-sulfide 2-amino-2-carboxyethyltransferase, EC 2.5.1.47
   O-Acetyl-L-serine + H2S → Acetate + L-Cysteine  (cytosol)
   Genes: QQQ90388_1
Subsystem: L-cysteine biosynthesis VIII (Thermococcus kodakarensis)

1. L-cysteine hydrogen-sulfide-lyase (adding sulfite; L-cysteate-forming), EC 4.4.1.10
   L-Cysteine + Sulfite → H+ + H2S + L-Cysteate  (cytosol)
   Genes: QQQ89989_1 or QQQ90389_1
Subsystem: PWY-8359

1. 3-aminopropanal:NAD+ oxidoreductase, EC 1.2.1.3, 1.1.1.70
   2 H+ + NADH + beta-Alanine ⇌ H2O + NAD + 3-Aminopropanal  (cytosol)
   Genes: QQQ90558_1
2. 4-aminobutanal:NAD+ 1-oxidoreductase, EC 1.2.1.3, 1.1.1.70
   H2O + NAD + 4-Aminobutanal → 2 H+ + NADH + GABA  (cytosol)
   Genes: QQQ90558_1
Subsystem: putrescine degradation IV

1. 3-aminopropanal:NAD+ oxidoreductase, EC 1.2.1.3, 1.1.1.70
   2 H+ + NADH + beta-Alanine ⇌ H2O + NAD + 3-Aminopropanal  (cytosol)
   Genes: QQQ90558_1
2. 4-aminobutanal:NAD+ 1-oxidoreductase, EC 1.2.1.3, 1.1.1.70
   H2O + NAD + 4-Aminobutanal → 2 H+ + NADH + GABA  (cytosol)
   Genes: QQQ90558_1
Subsystem: putrescine degradation V

1. 5,10-Methylenetetrahydrofolate:glycine hydroxymethyltransferase, EC 2.1.2.1
   H2O + Glycine + 5-10-Methylenetetrahydrofolate ⇌ L-Serine + Tetrahydrofolate  (cytosol)
2. 5,10-methylenetetrahydromethanopterin:glycine hydroxymethyltransferase, EC 2.1.2.1
   L-Serine + H4MPT → H2O + Glycine + 5,10-Methylenetetrahydromethanopterin  (cytosol) Closed in the default model.
Subsystem: glycine biosynthesis I

1. 5,10-Methylenetetrahydrofolate:glycine hydroxymethyltransferase, EC 2.1.2.1
   H2O + Glycine + 5-10-Methylenetetrahydrofolate ⇌ L-Serine + Tetrahydrofolate  (cytosol)
2. 5,10-methylenetetrahydromethanopterin:glycine hydroxymethyltransferase, EC 2.1.2.1
   L-Serine + H4MPT → H2O + Glycine + 5,10-Methylenetetrahydromethanopterin  (cytosol) Closed in the default model.
Subsystem: photorespiration

1. 5,10-Methylenetetrahydrofolate:glycine hydroxymethyltransferase, EC 2.1.2.1
   H2O + Glycine + 5-10-Methylenetetrahydrofolate ⇌ L-Serine + Tetrahydrofolate  (cytosol)
2. 5,10-methylenetetrahydromethanopterin:glycine hydroxymethyltransferase, EC 2.1.2.1
   L-Serine + H4MPT → H2O + Glycine + 5,10-Methylenetetrahydromethanopterin  (cytosol) Closed in the default model.
Subsystem: glycine betaine degradation II (mammalian)

1. 5,10-Methylenetetrahydrofolate:glycine hydroxymethyltransferase, EC 2.1.2.1
   H2O + Glycine + 5-10-Methylenetetrahydrofolate ⇌ L-Serine + Tetrahydrofolate  (cytosol)
2. 5,10-methylenetetrahydromethanopterin:glycine hydroxymethyltransferase, EC 2.1.2.1
   L-Serine + H4MPT → H2O + Glycine + 5,10-Methylenetetrahydromethanopterin  (cytosol) Closed in the default model.
Subsystem: photorespiration III

1. 5-Methyltetrahydrofolate:L-homocysteine S-methyltransferase, EC 2.1.1.13
   Homocysteine + 5-Methyltetrahydrofolate → L-Methionine + Tetrahydrofolate  (cytosol)
2. 5-methyltetrahydropteroyltri-L-glutamate:L-selenohomocysteine Se-methyltransferase, EC 2.1.1.14
   5-Methyltetrahydropteroyltri-L-glutamate + Selenohomocysteine ⇌ Tetrahydropteroyltri-L-glutamate + Selenomethionine  (cytosol)
   Genes: QQQ90123_1
Subsystem: L-methionine salvage from L-homocysteine

1. UMP:diphosphate phospho-alpha-D-ribosyltransferase, EC 2.4.2.9
   PRPP + Uracil → H+ + PPi + UMP  (cytosol)
   Genes: QQQ89723_1
Subsystem: pyrimidine nucleobases salvage I

1. chorismate pyruvate-lyase (amino-accepting; anthranilate-forming), EC 4.1.3.27
   NH3 + Chorismate → Pyruvate + H+ + H2O + Anthranilate  (cytosol)
   Genes: QQQ91108_1
2. Chorismate pyruvate-lyase (amino-accepting), EC 4.1.3.27
   L-Glutamine + Chorismate → Pyruvate + H+ + L-Glutamate + Anthranilate  (cytosol)
   Genes: QQQ91108_1
Subsystem: acridone alkaloid biosynthesis

1. chorismate pyruvate-lyase (amino-accepting; anthranilate-forming), EC 4.1.3.27
   NH3 + Chorismate → Pyruvate + H+ + H2O + Anthranilate  (cytosol)
   Genes: QQQ91108_1
2. Chorismate pyruvate-lyase (amino-accepting), EC 4.1.3.27
   L-Glutamine + Chorismate → Pyruvate + H+ + L-Glutamate + Anthranilate  (cytosol)
   Genes: QQQ91108_1
Subsystem: 4-hydroxy-2(1H)-quinolone biosynthesis

1. ATP:glycerone phosphotransferase, EC 2.7.1.29
   ATP + Glycerone → H+ + ADP + Glycerone-phosphate  (cytosol)
Subsystem: glycerol degradation II

1. ATP:choline phosphotransferase, EC 2.7.1.32
   ATP + Choline → H+ + ADP + Phosphocholine  (cytosol)
   Genes: QQQ90752_1
Subsystem: prenylated FMNH2 biosynthesis

1. ATP:D-ribose-5-phosphate diphosphotransferase, EC 2.7.6.1
   ATP + ribose-5-phosphate → H+ + AMP + PRPP  (cytosol)
   Genes: QQQ90240_1 or QQQ91027_1
2. ATP:D-ribose-5-phosphate diphosphotransferase, EC 2.7.6.1
   ATP + alpha-D-Ribose 5-phosphate → H+ + AMP + PRPP  (cytosol)
   Genes: QQQ90240_1 or QQQ91027_1
Subsystem: PRPP biosynthesis

1. D-Ribose 1,5-phosphomutase, EC 5.4.2.2, 2.7.5.1
   Ribose 1-phosphate ⇌ ribose-5-phosphate  (cytosol)
   Genes: QQQ90512_1
2. D-Ribose 1,5-phosphomutase, EC 5.4.2.2, 2.7.5.1
   Ribose 1-phosphate ⇌ alpha-D-Ribose 5-phosphate  (cytosol)
   Genes: QQQ90512_1
Subsystem: purine ribonucleosides degradation

1. Uridine ribohydrolase, EC 3.2.2.3
   H2O + Uridine ⇌ Uracil + D-Ribose  (cytosol)
   Genes: QQQ89831_1
2. Uridine ribohydrolase, EC 3.2.2.3
   H2O + Uridine ⇌ Uracil + beta-D-Ribofuranose  (cytosol)
   Genes: QQQ89831_1
Subsystem: pyrimidine ribonucleosides salvage II

1. Uridine ribohydrolase, EC 3.2.2.3
   H2O + Uridine ⇌ Uracil + D-Ribose  (cytosol)
   Genes: QQQ89831_1
2. Uridine ribohydrolase, EC 3.2.2.3
   H2O + Uridine ⇌ Uracil + beta-D-Ribofuranose  (cytosol)
   Genes: QQQ89831_1
Subsystem: pyrimidine ribonucleosides salvage III

1. L-Citrulline:L-aspartate ligase (AMP-forming), EC 6.3.4.5
   ATP + L-Aspartate + Citrulline → 2 H+ + AMP + PPi + L-Argininosuccinate  (cytosol)
   Genes: QQQ90255_1
2. 2-(Nomega-L-arginino)succinate arginine-lyase (fumarate-forming), EC 4.3.2.1
   L-Argininosuccinate ⇌ Fumarate + L-Arginine  (cytosol)
   Genes: QQQ90254_1
Subsystem: nitric oxide biosynthesis II (mammals)

1. L-Citrulline:L-aspartate ligase (AMP-forming), EC 6.3.4.5
   ATP + L-Aspartate + Citrulline → 2 H+ + AMP + PPi + L-Argininosuccinate  (cytosol)
   Genes: QQQ90255_1
2. 2-(Nomega-L-arginino)succinate arginine-lyase (fumarate-forming), EC 4.3.2.1
   L-Argininosuccinate ⇌ Fumarate + L-Arginine  (cytosol)
   Genes: QQQ90254_1
Subsystem: canavanine biosynthesis

1. Isopentenyl-diphosphate delta3-delta2-isomerase, EC 5.3.3.2
   Isopentenyldiphosphate ⇌ DMAPP  (cytosol)
2. Isopentenyl phosphate isomerase, EC 5.3.3.2
   Isopentenyl phosphate ⇌ DMAP  (cytosol)
Subsystem: mevalonate pathway II (archaea)

1. Isopentenyl-diphosphate delta3-delta2-isomerase, EC 5.3.3.2
   Isopentenyldiphosphate ⇌ DMAPP  (cytosol)
2. Isopentenyl phosphate isomerase, EC 5.3.3.2
   Isopentenyl phosphate ⇌ DMAP  (cytosol)
Subsystem: all-trans-farnesol biosynthesis

1. Isopentenyl-diphosphate delta3-delta2-isomerase, EC 5.3.3.2
   Isopentenyldiphosphate ⇌ DMAPP  (cytosol)
2. Isopentenyl phosphate isomerase, EC 5.3.3.2
   Isopentenyl phosphate ⇌ DMAP  (cytosol)
Subsystem: bisabolene biosynthesis (engineered)

1. Isopentenyl-diphosphate delta3-delta2-isomerase, EC 5.3.3.2
   Isopentenyldiphosphate ⇌ DMAPP  (cytosol)
2. Isopentenyl phosphate isomerase, EC 5.3.3.2
   Isopentenyl phosphate ⇌ DMAP  (cytosol)
Subsystem: isoprene biosynthesis II (engineered)

1. Isopentenyl-diphosphate delta3-delta2-isomerase, EC 5.3.3.2
   Isopentenyldiphosphate ⇌ DMAPP  (cytosol)
2. Isopentenyl phosphate isomerase, EC 5.3.3.2
   Isopentenyl phosphate ⇌ DMAP  (cytosol)
Subsystem: mevalonate pathway III (archaea)

1. Isopentenyl-diphosphate delta3-delta2-isomerase, EC 5.3.3.2
   Isopentenyldiphosphate ⇌ DMAPP  (cytosol)
2. Isopentenyl phosphate isomerase, EC 5.3.3.2
   Isopentenyl phosphate ⇌ DMAP  (cytosol)
Subsystem: mevalonate pathway IV (archaea)

1. Isopentenyl-diphosphate delta3-delta2-isomerase, EC 5.3.3.2
   Isopentenyldiphosphate ⇌ DMAPP  (cytosol)
2. Isopentenyl phosphate isomerase, EC 5.3.3.2
   Isopentenyl phosphate ⇌ DMAP  (cytosol)
Subsystem: mevalonate pathway I

1. IMP:NAD+ oxidoreductase, EC 1.1.1.205, 1.2.1.14
   H2O + NAD + IMP ⇌ H+ + NADH + XMP  (cytosol)
   Genes: QQQ90422_1
2. 6-thioinosine 5'-monophosphate:NAD+ oxidoreductase, EC 1.1.1.205, 1.2.1.14
   H2O + NAD + 6-Thioinosine 5'-monophosphate ⇌ H+ + NADH + 6-Thioxanthine 5'-monophosphate  (cytosol)
   Genes: QQQ90422_1
Subsystem: inosine 5'-phosphate degradation

1. butanal:NAD+ oxidoreductase (CoA-acylating), EC 1.2.1.10
   NAD + CoA + Butanal ⇌ H+ + NADH + Butyryl-CoA  (cytosol)
   Genes: QQQ90558_1
2. butanal:NADP+ oxidoreductase (CoA-acylating), EC 1.2.1.57
   NADP + CoA + Butanal ⇌ H+ + NADPH + Butyryl-CoA  (cytosol)
   Genes: QQQ90558_1
Subsystem: pyruvate fermentation to butanol II (engineered)

1. Butanoate:CoA ligase (AMP-forming), EC 6.2.1.2, 6.2.1.3
   ATP + CoA + Butyrate → H+ + AMP + PPi + Butyryl-CoA  (cytosol)
   Genes: QQQ90106_1 or QQQ90218_1 or QQQ90768_1 or QQQ90980_1
Subsystem: cannabinoid biosynthesis

1. Butanoate:CoA ligase (AMP-forming), EC 6.2.1.2, 6.2.1.3
   ATP + CoA + Butyrate → H+ + AMP + PPi + Butyryl-CoA  (cytosol)
   Genes: QQQ90106_1 or QQQ90218_1 or QQQ90768_1 or QQQ90980_1
Subsystem: 4-oxopentanoate degradation

1. Butanoate:CoA ligase (AMP-forming), EC 6.2.1.2, 6.2.1.3
   ATP + CoA + Butyrate → H+ + AMP + PPi + Butyryl-CoA  (cytosol)
   Genes: QQQ90106_1 or QQQ90218_1 or QQQ90768_1 or QQQ90980_1
Subsystem: 2-methyl-branched fatty acid beta-oxidation

1. Butanoate:CoA ligase (AMP-forming), EC 6.2.1.2, 6.2.1.3
   ATP + CoA + Butyrate → H+ + AMP + PPi + Butyryl-CoA  (cytosol)
   Genes: QQQ90106_1 or QQQ90218_1 or QQQ90768_1 or QQQ90980_1
Subsystem: valproate beta-oxidation

1. 5,10-methylenetetrahydrofolate:NADP+ oxidoreductase, EC 1.5.1.5
   NADP + 5-10-Methylenetetrahydrofolate ⇌ NADPH + 5-10-Methenyltetrahydrofolate  (cytosol)
   Genes: QQQ90048_1
2. 5,10-Methenyltetrahydrofolate 5-hydrolase(decyclizing), EC 3.5.4.9
   H2O + 5-10-Methenyltetrahydrofolate ⇌ H+ + 10-Formyltetrahydrofolate  (cytosol)
   Genes: QQQ90048_1
Subsystem: formaldehyde oxidation VII (THF pathway)

1. GMP:diphosphate 5-phospho-alpha-D-ribosyltransferase, EC 2.4.2.22
   PRPP + Guanine → H+ + PPi + GMP  (cytosol)
   Genes: QQQ90078_1 or QQQ90178_1
2. XMP:pyrophosphate phosphoribosyltransferase, EC 2.4.2.22
   PRPP + XAN → H+ + PPi + XMP  (cytosol)
   Genes: QQQ90078_1
Subsystem: xanthine and xanthosine salvage

1. (S)-Malate:CoA ligase (ADP-forming), EC 6.2.1.9
   ATP + CoA + L-Malate → ADP + Phosphate + Malyl-CoA  (cytosol)
   Genes: QQQ90179_1 and QQQ90180_1
Subsystem: ethylmalonyl-CoA pathway

1. S-(5-deoxy-D-ribos-5-yl)-L-homocysteine homocysteine-lyase, EC 4.4.1.21, 3.13.1.2
   H2O + S-Ribosylhomocysteine ⇌ Homocysteine + D-Ribose  (cytosol)
   Genes: QQQ90369_1
2. S-ribosylhomocysteine lyase, EC 4.4.1.21, 3.13.1.2
   S-Ribosylhomocysteine ⇌ Homocysteine + 4-5-dihydroxy-2-3-pentanedione  (cytosol)
   Genes: QQQ90369_1
Subsystem: autoinducer AI-2 biosynthesis I

1. S-(5-deoxy-D-ribos-5-yl)-L-homocysteine homocysteine-lyase, EC 4.4.1.21, 3.13.1.2
   H2O + S-Ribosylhomocysteine ⇌ Homocysteine + D-Ribose  (cytosol)
   Genes: QQQ90369_1
2. S-ribosylhomocysteine lyase, EC 4.4.1.21, 3.13.1.2
   S-Ribosylhomocysteine ⇌ Homocysteine + 4-5-dihydroxy-2-3-pentanedione  (cytosol)
   Genes: QQQ90369_1
Subsystem: autoinducer AI-2 biosynthesis II (Vibrio)

1. Carbamoyl-phosphate:L-ornithine carbamoyltransferase, EC 2.1.3.3
   Carbamoylphosphate + Ornithine → H+ + Phosphate + Citrulline  (cytosol)
   Genes: QQQ90257_1
Subsystem: L-citrulline degradation

1. Carbamoyl-phosphate:L-ornithine carbamoyltransferase, EC 2.1.3.3
   Carbamoylphosphate + Ornithine → H+ + Phosphate + Citrulline  (cytosol)
   Genes: QQQ90257_1
Subsystem: L-ornithine degradation II (Stickland reaction)

1. Carbamoyl-phosphate:L-ornithine carbamoyltransferase, EC 2.1.3.3
   Carbamoylphosphate + Ornithine → H+ + Phosphate + Citrulline  (cytosol)
   Genes: QQQ90257_1
Subsystem: PWY-8187

1. Carbamoyl-phosphate:L-ornithine carbamoyltransferase, EC 2.1.3.3
   Carbamoylphosphate + Ornithine → H+ + Phosphate + Citrulline  (cytosol)
   Genes: QQQ90257_1
Subsystem: ARGDEGRAD-PWY2

1. UDP-L-arabinose 4-epimerase, EC 5.1.3.5
   UDP-L-arabinose ⇌ UDP-xylose  (cytosol)
   Genes: QQQ90483_1
Subsystem: UDP-beta-L-arabinose biosynthesis I (from UDP-alpha-D-xylose)

1. 2,3-bisphospho-D-glycerate 2-phosphohydrolase, EC 5.4.2.11, 3.1.3.13
   H2O + DPG → 2 H+ + Phosphate + 3-Phosphoglycerate  (cytosol)
   Genes: QQQ90498_1
2. 2-Phospho-D-glycerate 2,3-phosphomutase, EC 5.4.2.11, 3.1.3.13
   2-Phospho-D-glycerate ⇌ 3-Phosphoglycerate  (cytosol)
   Genes: QQQ90498_1
Subsystem: Rapoport-Luebering glycolytic shunt

1. UDP galactose:undecaprenyl-phosphate galactose phosphotransferase, EC 2.7.8.6
   UDP-galactose + Undecaprenylphosphate ⇌ UMP + alpha-D-Galactosyl-diphosphoundecaprenol  (cytosol)
   Genes: QQQ90719_1
Subsystem: succinoglycan biosynthesis

1. UDP galactose:undecaprenyl-phosphate galactose phosphotransferase, EC 2.7.8.6
   UDP-galactose + Undecaprenylphosphate ⇌ UMP + alpha-D-Galactosyl-diphosphoundecaprenol  (cytosol)
   Genes: QQQ90719_1
Subsystem: Salmonella enterica serotype O:4 O antigen biosynthesis (group B1)

1. UDP galactose:undecaprenyl-phosphate galactose phosphotransferase, EC 2.7.8.6
   UDP-galactose + Undecaprenylphosphate ⇌ UMP + alpha-D-Galactosyl-diphosphoundecaprenol  (cytosol)
   Genes: QQQ90719_1
Subsystem: Salmonella enterica serotype O:8 O antigen biosynthesis

1. UDP galactose:undecaprenyl-phosphate galactose phosphotransferase, EC 2.7.8.6
   UDP-galactose + Undecaprenylphosphate ⇌ UMP + alpha-D-Galactosyl-diphosphoundecaprenol  (cytosol)
   Genes: QQQ90719_1
Subsystem: Salmonella enterica serotype O:9 O antigen biosynthesis

1. UDP galactose:undecaprenyl-phosphate galactose phosphotransferase, EC 2.7.8.6
   UDP-galactose + Undecaprenylphosphate ⇌ UMP + alpha-D-Galactosyl-diphosphoundecaprenol  (cytosol)
   Genes: QQQ90719_1
Subsystem: Salmonella enterica serotype O:3,10 O antigen biosynthesis

1. UDP galactose:undecaprenyl-phosphate galactose phosphotransferase, EC 2.7.8.6
   UDP-galactose + Undecaprenylphosphate ⇌ UMP + alpha-D-Galactosyl-diphosphoundecaprenol  (cytosol)
   Genes: QQQ90719_1
Subsystem: Salmonella enterica serotype O:9,46 O antigen biosynthesis

1. UDP galactose:undecaprenyl-phosphate galactose phosphotransferase, EC 2.7.8.6
   UDP-galactose + Undecaprenylphosphate ⇌ UMP + alpha-D-Galactosyl-diphosphoundecaprenol  (cytosol)
   Genes: QQQ90719_1
Subsystem: Salmonella enterica serotype O:2 O antigen biosynthesis

1. UDP galactose:undecaprenyl-phosphate galactose phosphotransferase, EC 2.7.8.6
   UDP-galactose + Undecaprenylphosphate ⇌ UMP + alpha-D-Galactosyl-diphosphoundecaprenol  (cytosol)
   Genes: QQQ90719_1
Subsystem: Salmonella enterica serotype O:9,46,27 O antigen biosynthesis

1. UDP galactose:undecaprenyl-phosphate galactose phosphotransferase, EC 2.7.8.6
   UDP-galactose + Undecaprenylphosphate ⇌ UMP + alpha-D-Galactosyl-diphosphoundecaprenol  (cytosol)
   Genes: QQQ90719_1
Subsystem: Porphyromonas gingivalis O-LPS antigen biosynthesis

1. Succinyl-CoA:oxalate CoA-transferase, EC 2.8.3.2
   H+ + Oxalate + Succinyl-CoA ⇌ Succinate + Oxalyl-CoA  (cytosol)
   Genes: QQQ90808_1
2. oxalyl-CoA carboxy-lyase (formyl-CoA-forming), EC 4.1.1.8
   H+ + Oxalyl-CoA → CO2 + Formyl-CoA  (cytosol)
   Genes: QQQ90811_1
Subsystem: oxalate degradation III

1. L-Glutamate:methylamine ligase (ADP-forming), EC 6.3.4.12
   ATP + L-Glutamate + Methanamine → H+ + ADP + Phosphate + N5-Methyl-L-glutamine  (cytosol)
   Genes: QQQ89855_1
Subsystem: methylamine degradation II

1. D-glucose 1-epimerase, EC 5.1.3.3
   D-Glucose ⇌ beta-D-Glucose  (cytosol)
2. aldose-1-epimerase, EC 5.1.3.3
   beta D-Galactose ⇌ Galactose  (cytosol)
Subsystem: trehalose degradation VI (periplasmic)

1. ATP:D-xylulose 5-phosphotransferase, EC 2.7.1.17
   ATP + D-Lyxulose → H+ + ADP + D-Xylulose5-phosphate  (cytosol)
   Genes: QQQ90429_1
Subsystem: D-arabitol degradation

1. ATP:D-xylulose 5-phosphotransferase, EC 2.7.1.17
   ATP + D-Lyxulose → H+ + ADP + D-Xylulose5-phosphate  (cytosol)
   Genes: QQQ90429_1
Subsystem: xylitol degradation

1. 5,10-Methenyltetrahydrofolate 5-hydrolase(decyclizing), EC 3.5.4.9
   H2O + 5-10-Methenyltetrahydrofolate ⇌ H+ + 10-Formyltetrahydrofolate  (cytosol)
   Genes: QQQ90048_1
Subsystem: L-histidine degradation III

1. 5,10-Methenyltetrahydrofolate 5-hydrolase(decyclizing), EC 3.5.4.9
   H2O + 5-10-Methenyltetrahydrofolate ⇌ H+ + 10-Formyltetrahydrofolate  (cytosol)
   Genes: QQQ90048_1
Subsystem: tetrahydrofolate salvage from 5,10-methenyltetrahydrofolate

1. chorismate:L-glutamine aminotransferase, EC 2.6.1.85, 6.3.5.8
   L-Glutamine + Chorismate ⇌ L-Glutamate + ADC  (cytosol)
   Genes: QQQ89618_1 and QQQ91108_1
Subsystem: 4-aminobenzoate biosynthesis

1. chorismate:L-glutamine aminotransferase, EC 2.6.1.85, 6.3.5.8
   L-Glutamine + Chorismate ⇌ L-Glutamate + ADC  (cytosol)
   Genes: QQQ89618_1 and QQQ91108_1
Subsystem: chloramphenicol biosynthesis

1. L-arogenate:2-oxoglutarate aminotransferase, EC 2.6.1.78
   Oxaloacetate + Pretyrosine ⇌ L-Aspartate + Prephenate  (cytosol)
   Genes: QQQ89807_1 or QQQ90157_1 or QQQ90624_1
2. L-arogenate:2-oxoglutarate aminotransferase, EC 2.6.1.79
   2-Oxoglutarate + Pretyrosine ⇌ L-Glutamate + Prephenate  (cytosol)
   Genes: QQQ90157_1 or QQQ90624_1
Subsystem: L-tyrosine biosynthesis II

1. L-arogenate:2-oxoglutarate aminotransferase, EC 2.6.1.78
   Oxaloacetate + Pretyrosine ⇌ L-Aspartate + Prephenate  (cytosol)
   Genes: QQQ89807_1 or QQQ90157_1 or QQQ90624_1
2. L-arogenate:2-oxoglutarate aminotransferase, EC 2.6.1.79
   2-Oxoglutarate + Pretyrosine ⇌ L-Glutamate + Prephenate  (cytosol)
   Genes: QQQ90157_1 or QQQ90624_1
Subsystem: L-phenylalanine biosynthesis II

1. L-arogenate:2-oxoglutarate aminotransferase, EC 2.6.1.78
   Oxaloacetate + Pretyrosine ⇌ L-Aspartate + Prephenate  (cytosol)
   Genes: QQQ89807_1 or QQQ90157_1 or QQQ90624_1
2. L-arogenate:2-oxoglutarate aminotransferase, EC 2.6.1.79
   2-Oxoglutarate + Pretyrosine ⇌ L-Glutamate + Prephenate  (cytosol)
   Genes: QQQ90157_1 or QQQ90624_1
Subsystem: L-tyrosine biosynthesis III

1. Phosphoenolpyruvate:D-erythrose-4-phosphate C-(1-carboxyvinyl)transferase (phosphate hydrolysing, 2-carboxy-2-oxoethyl-forming), EC 2.5.1.54, 4.1.2.15
   H2O + Phosphoenolpyruvate + D-Erythrose4-phosphate → Phosphate + DAHP  (cytosol)
   Genes: QQQ90596_1 or QQQ90597_1
2. 2-Dehydro-3-deoxy-D-arabino-heptonate 7-phosphate phosphate-lyase (cyclyzing), EC 4.2.3.4, 4.6.1.3
   DAHP → Phosphate + 5-Dehydroquinate  (cytosol)
   Genes: QQQ90089_1
Subsystem: 3-dehydroquinate biosynthesis I

1. Testosterone:NADP+ 17-oxidoreductase, EC 1.1.1.64
   NADP + Testosterone ⇌ H+ + NADPH + Androstenedione  (cytosol)
   Genes: QQQ90001_1
Subsystem: androgen biosynthesis

1. Testosterone:NADP+ 17-oxidoreductase, EC 1.1.1.64
   NADP + Testosterone ⇌ H+ + NADPH + Androstenedione  (cytosol)
   Genes: QQQ90001_1
Subsystem: backdoor pathway of androgen biosynthesis

1. Testosterone:NADP+ 17-oxidoreductase, EC 1.1.1.64
   NADP + Testosterone ⇌ H+ + NADPH + Androstenedione  (cytosol)
   Genes: QQQ90001_1
Subsystem: 11-oxyandrogens biosynthesis

1. Propanoyl-CoA:carbon-dioxide ligase (ADP-forming), EC 6.4.1.3
   ATP + H2CO3 + Propionyl-CoA → H+ + ADP + Phosphate + D-methylmalonyl-CoA  (cytosol)
   Genes: QQQ90615_1
2. butanoyl-CoA:carbon-dioxide ligase (ADP-forming), EC 6.4.1.3
   4 H+ + ATP + H2CO3 + Butyryl-CoA → ADP + Phosphate + Ethylmalonyl-CoA  (cytosol)
   Genes: QQQ90615_1
Subsystem: propanoyl CoA degradation I

1. CTP:choline-phosphate cytidylyltransferase, EC 2.7.7.15
   CTP + Phosphocholine ⇌ PPi + CDPcholine  (cytosol)
   Genes: QQQ90752_1
2. CTP:choline-phosphate cytidylyltransferase, EC 2.7.7.15
   CTP + 2-Trimethylaminoethylphosphonate ⇌ PPi + CMP-2-trimethylaminoethylphosphonate  (cytosol)
   Genes: QQQ90752_1
Subsystem: choline biosynthesis III

1. CTP:choline-phosphate cytidylyltransferase, EC 2.7.7.15
   CTP + Phosphocholine ⇌ PPi + CDPcholine  (cytosol)
   Genes: QQQ90752_1
2. CTP:choline-phosphate cytidylyltransferase, EC 2.7.7.15
   CTP + 2-Trimethylaminoethylphosphonate ⇌ PPi + CMP-2-trimethylaminoethylphosphonate  (cytosol)
   Genes: QQQ90752_1
Subsystem: phosphatidylcholine biosynthesis II

1. oxalyl-CoA carboxy-lyase (formyl-CoA-forming), EC 4.1.1.8
   H+ + Oxalyl-CoA → CO2 + Formyl-CoA  (cytosol)
   Genes: QQQ90811_1
Subsystem: oxalate degradation VI

1. L-2-Aminoadipate:2-oxoglutarate aminotransferase, EC 2.6.1.39
   2-Oxoglutarate + L-2-Aminoadipate ⇌ L-Glutamate + 2-Oxoadipate  (cytosol)
   Genes: QQQ90157_1 or QQQ90624_1
Subsystem: L-lysine biosynthesis IV

1. L-2-Aminoadipate:2-oxoglutarate aminotransferase, EC 2.6.1.39
   2-Oxoglutarate + L-2-Aminoadipate ⇌ L-Glutamate + 2-Oxoadipate  (cytosol)
   Genes: QQQ90157_1 or QQQ90624_1
Subsystem: L-lysine degradation XI (mammalian)

1. L-2-Aminoadipate:2-oxoglutarate aminotransferase, EC 2.6.1.39
   2-Oxoglutarate + L-2-Aminoadipate ⇌ L-Glutamate + 2-Oxoadipate  (cytosol)
   Genes: QQQ90157_1 or QQQ90624_1
Subsystem: L-lysine biosynthesis V

1. L-2-Aminoadipate:2-oxoglutarate aminotransferase, EC 2.6.1.39
   2-Oxoglutarate + L-2-Aminoadipate ⇌ L-Glutamate + 2-Oxoadipate  (cytosol)
   Genes: QQQ90157_1 or QQQ90624_1
Subsystem: L-lysine degradation V

1. L-2-Aminoadipate:2-oxoglutarate aminotransferase, EC 2.6.1.39
   2-Oxoglutarate + L-2-Aminoadipate ⇌ L-Glutamate + 2-Oxoadipate  (cytosol)
   Genes: QQQ90157_1 or QQQ90624_1
Subsystem: L-lysine degradation II (L-pipecolate pathway)

1. S-Adenosyl-L-methionine:caffeoyl-CoA 3-O-methyltransferase, EC 2.1.1.104
   S-Adenosyl-L-methionine + Caffeoyl-CoA ⇌ H+ + S-Adenosyl-homocysteine + Feruloyl-CoA  (cytosol)
   Genes: QQQ89982_1
2. S-adenosyl-L-methionine:caffeoyl-CoA 3-O-methyltransferase, EC 2.1.1.104
   S-Adenosyl-L-methionine + 5-Hydroxyferuloyl-CoA ⇌ 2 H+ + S-Adenosyl-homocysteine + Sinapoyl-CoA  (cytosol)
   Genes: QQQ89982_1
Subsystem: phenylpropanoid biosynthesis

1. S-Adenosyl-L-methionine:caffeoyl-CoA 3-O-methyltransferase, EC 2.1.1.104
   S-Adenosyl-L-methionine + Caffeoyl-CoA ⇌ H+ + S-Adenosyl-homocysteine + Feruloyl-CoA  (cytosol)
   Genes: QQQ89982_1
2. S-adenosyl-L-methionine:caffeoyl-CoA 3-O-methyltransferase, EC 2.1.1.104
   S-Adenosyl-L-methionine + 5-Hydroxyferuloyl-CoA ⇌ 2 H+ + S-Adenosyl-homocysteine + Sinapoyl-CoA  (cytosol)
   Genes: QQQ89982_1
Subsystem: chlorogenic acid biosynthesis I

1. S-Adenosyl-L-methionine:caffeoyl-CoA 3-O-methyltransferase, EC 2.1.1.104
   S-Adenosyl-L-methionine + Caffeoyl-CoA ⇌ H+ + S-Adenosyl-homocysteine + Feruloyl-CoA  (cytosol)
   Genes: QQQ89982_1
2. S-adenosyl-L-methionine:caffeoyl-CoA 3-O-methyltransferase, EC 2.1.1.104
   S-Adenosyl-L-methionine + 5-Hydroxyferuloyl-CoA ⇌ 2 H+ + S-Adenosyl-homocysteine + Sinapoyl-CoA  (cytosol)
   Genes: QQQ89982_1
Subsystem: curcuminoid biosynthesis

1. S-Adenosyl-L-methionine:caffeoyl-CoA 3-O-methyltransferase, EC 2.1.1.104
   S-Adenosyl-L-methionine + Caffeoyl-CoA ⇌ H+ + S-Adenosyl-homocysteine + Feruloyl-CoA  (cytosol)
   Genes: QQQ89982_1
2. S-adenosyl-L-methionine:caffeoyl-CoA 3-O-methyltransferase, EC 2.1.1.104
   S-Adenosyl-L-methionine + 5-Hydroxyferuloyl-CoA ⇌ 2 H+ + S-Adenosyl-homocysteine + Sinapoyl-CoA  (cytosol)
   Genes: QQQ89982_1
Subsystem: scopoletin biosynthesis

1. S-Adenosyl-L-methionine:caffeoyl-CoA 3-O-methyltransferase, EC 2.1.1.104
   S-Adenosyl-L-methionine + Caffeoyl-CoA ⇌ H+ + S-Adenosyl-homocysteine + Feruloyl-CoA  (cytosol)
   Genes: QQQ89982_1
2. S-adenosyl-L-methionine:caffeoyl-CoA 3-O-methyltransferase, EC 2.1.1.104
   S-Adenosyl-L-methionine + 5-Hydroxyferuloyl-CoA ⇌ 2 H+ + S-Adenosyl-homocysteine + Sinapoyl-CoA  (cytosol)
   Genes: QQQ89982_1
Subsystem: coumarins biosynthesis (engineered)

1. S-Adenosyl-L-methionine:caffeoyl-CoA 3-O-methyltransferase, EC 2.1.1.104
   S-Adenosyl-L-methionine + Caffeoyl-CoA ⇌ H+ + S-Adenosyl-homocysteine + Feruloyl-CoA  (cytosol)
   Genes: QQQ89982_1
2. S-adenosyl-L-methionine:caffeoyl-CoA 3-O-methyltransferase, EC 2.1.1.104
   S-Adenosyl-L-methionine + 5-Hydroxyferuloyl-CoA ⇌ 2 H+ + S-Adenosyl-homocysteine + Sinapoyl-CoA  (cytosol)
   Genes: QQQ89982_1
Subsystem: phenylpropanoids methylation (ice plant)

1. S-Adenosyl-L-methionine:caffeoyl-CoA 3-O-methyltransferase, EC 2.1.1.104
   S-Adenosyl-L-methionine + Caffeoyl-CoA ⇌ H+ + S-Adenosyl-homocysteine + Feruloyl-CoA  (cytosol)
   Genes: QQQ89982_1
2. S-adenosyl-L-methionine:caffeoyl-CoA 3-O-methyltransferase, EC 2.1.1.104
   S-Adenosyl-L-methionine + 5-Hydroxyferuloyl-CoA ⇌ 2 H+ + S-Adenosyl-homocysteine + Sinapoyl-CoA  (cytosol)
   Genes: QQQ89982_1
Subsystem: avenanthramide biosynthesis

1. 6-Phospho-D-gluconate hydro-lyase(2-dehydro-3-deoxy-6-phospho-D-gluconate-forming), EC 4.2.1.12
   6-Phospho-D-gluconate → H2O + 2-Keto-3-deoxy-6-phosphogluconate  (cytosol)
   Genes: QQQ90330_1
2. 6-Phospho-D-gluconate hydro-lyase(2-dehydro-3-deoxy-6-phospho-D-gluconate-forming), EC 4.2.1.12
   6-Phospho-D-gluconate → H2O + 2-Dehydro-3-deoxy-D-galactonate 6-phosphate  (cytosol)
   Genes: QQQ90330_1
Subsystem: Entner-Doudoroff shunt

1. N-Acetyl-D-glucosamine 1-phosphate 1,6-phosphomutase, EC 5.4.2.3, 2.7.5.2
   N-Acetyl-D-glucosamine 6-phosphate ⇌ N-Acetyl-D-glucosamine1-phosphate  (cytosol)
   Genes: QQQ90679_1
Subsystem: chitin derivatives degradation

1. 5,10-Methylenetetrahydrofolate:dUMP C-methyltransferase, EC 2.1.1.45
   5-10-Methylenetetrahydrofolate + dUMP → Dihydrofolate + dTMP  (cytosol)
   Genes: QQQ90486_1
2. TMDSf, EC 2.1.1.45
   5-10-Methylenetetrahydrofolate + dUMP + FMNH2 ⇌ H+ + FMN + Tetrahydrofolate + dTMP  (cytosol)
   Genes: QQQ90486_1
Subsystem: pyrimidine deoxyribonucleosides salvage

1. Retinol:NAD+ oxidoreductase, EC 1.1.1.1
   NAD + Retinol ⇌ H+ + NADH + Retinal  (cytosol)
   Genes: QQQ90558_1
Subsystem: retinoate biosynthesis I

1. Tryptamine:oxygen oxidoreductase(deaminating)(flavin-containing), EC 1.4.3.4, 1.4.3.9
   H2O + O2 + Tryptamine → NH3 + H2O2 + Indoleacetaldehyde  (cytosol)
   Genes: QQQ90885_1
Subsystem: beta-alanine biosynthesis I

1. Tryptamine:oxygen oxidoreductase(deaminating)(flavin-containing), EC 1.4.3.4, 1.4.3.9
   H2O + O2 + Tryptamine → NH3 + H2O2 + Indoleacetaldehyde  (cytosol)
   Genes: QQQ90885_1
Subsystem: N-methyl-Δ1-pyrrolinium cation biosynthesis

1. (S)-Lactaldehyde:NADP+ oxidoreductase, EC 1.1.1.283
   H+ + NADPH + 2-Oxopropanal → NADP + L-Lactaldehyde  (cytosol)
   Genes: QQQ89607_1 or QQQ90282_1
Subsystem: methylglyoxal degradation II

1. (1S,2R)-1-C-(indol-3-yl)glycerol 3-phosphate D-glyceraldehyde-3-phosphate-lyase, EC 4.2.1.20
   Indoleglycerol phosphate ⇌ indol + Glyceraldehyde3-phosphate  (cytosol)
   Genes: QQQ90202_1 and QQQ90203_1
Subsystem: DIBOA-glucoside biosynthesis